Terpenoid backbone biosynthesis - Brucella suis bv. 3
KEGG pathway bsz00900
Organism: Brucella suis bv. 3 (Prokaryotes > Bacteria > Alphaproteobacteria > Brucella)
Derived from the reference map by orthology, which does not show that the pathway is active here.
Class: Metabolism > Metabolism of terpenoids and polyketides

Terpenoids, also known as isoprenoids, are a large class of natural products consisting of isoprene (C5) units. There are two biosynthetic pathways, the mevalonate pathway and the non-mevalonate pathway or the MEP/DOXP pathway, for the terpenoid building blocks: isopentenyl diphosphate (IPP) and dimethylallyl diphosphate (DMAPP). The action of prenyltransferases then generates higher-order building blocks: geranyl diphosphate (GPP), farsenyl diphosphate (FPP), and geranylgeranyl diphosphate (GGPP), which are the precursors of monoterpenoids (C10), sesquiterpenoids (C15), and diterpenoids (C20), respectively. Condensation of these building blocks gives rise to the precursors of sterols (C30) and carotenoids (C40). The MEP/DOXP pathway is absent in higher animals and fungi, but in green plants the MEP/DOXP and mevalonate pathways co-exist in separate cellular compartments. The MEP/DOXP pathway, operating in the plastids, is responsible for the formation of essential oil monoterpenes and linalyl acetate, some sesquiterpenes, diterpenes, and carotenoids and phytol. The mevalonate pathway, operating in the cytosol, gives rise to triterpenes, sterols, and most sesquiterpenes.

## C5 isoprenoid biosynthesis, non-mevalonate pathway (module M00096, partly present)
(1) D-Glyceraldehyde 3-phosphate + Pyruvate <=> 1-Deoxy-D-xylulose 5-phosphate. Pyruvate + D-Glyceraldehyde 3-phosphate <=> 1-Deoxy-D-xylulose 5-phosphate + CO2 (R05636, EC 2.2.1.7). Catalysed by 1-deoxy-D-xylulose-5-phosphate synthase: dxs (DK67_1367).
(2) 1-Deoxy-D-xylulose 5-phosphate => 2-C-Methyl-D-erythritol 4-phosphate. Reaction R05688. No gene is listed for this step.
(3) 2-C-Methyl-D-erythritol 4-phosphate => 4-(Cytidine 5'-diphospho)-2-C-methyl-D-erythritol. 2-C-Methyl-D-erythritol 4-phosphate + CTP <=> 4-(Cytidine 5'-diphospho)-2-C-methyl-D-erythritol + Diphosphate (R05633, EC 2.7.7.60). Catalysed by 2-C-methyl-D-erythritol 4-phosphate cytidylyltransferase / 2-C-methyl-D-erythritol 2,4-cyclodiphosphate synthase: ispD (DK67_1167).
(4) 4-(Cytidine 5'-diphospho)-2-C-methyl-D-erythritol => 2-Phospho-4-(cytidine 5'-diphospho)-2-C-methyl-D-erythritol. 4-(Cytidine 5'-diphospho)-2-C-methyl-D-erythritol + ATP <=> 2-Phospho-4-(cytidine 5'-diphospho)-2-C-methyl-D-erythritol + ADP (R05634, EC 2.7.1.148). Catalysed by 4-diphosphocytidyl-2-C-methyl-D-erythritol kinase: ispE (DK67_1327).
(5) 2-Phospho-4-(cytidine 5'-diphospho)-2-C-methyl-D-erythritol => 2-C-Methyl-D-erythritol 2,4-cyclodiphosphate. 2-Phospho-4-(cytidine 5'-diphospho)-2-C-methyl-D-erythritol <=> 2-C-Methyl-D-erythritol 2,4-cyclodiphosphate + CMP (R05637, EC 4.6.1.12). Catalysed by 2-C-methyl-D-erythritol 4-phosphate cytidylyltransferase / 2-C-methyl-D-erythritol 2,4-cyclodiphosphate synthase: ispD.
(6) 2-C-Methyl-D-erythritol 2,4-cyclodiphosphate => 1-Hydroxy-2-methyl-2-butenyl 4-diphosphate. 2-C-Methyl-D-erythritol 2,4-cyclodiphosphate + 2 Reduced ferredoxin <=> 1-Hydroxy-2-methyl-2-butenyl 4-diphosphate + H2O + 2 Oxidized ferredoxin (R08689, EC 1.17.7.1). Catalysed by (E)-4-hydroxy-3-methylbut-2-enyl-diphosphate synthase: ispG (DK67_567). Alternatively: 1-Hydroxy-2-methyl-2-butenyl 4-diphosphate + H2O + Oxidized flavodoxin <=> 2-C-Methyl-D-erythritol 2,4-cyclodiphosphate + Reduced flavodoxin (R10859, EC 1.17.7.3). Catalysed by (E)-4-hydroxy-3-methylbut-2-enyl-diphosphate synthase: ispG.
(7) 1-Hydroxy-2-methyl-2-butenyl 4-diphosphate => Isopentenyl diphosphate. 1-Hydroxy-2-methyl-2-butenyl 4-diphosphate + 2 Reduced ferredoxin + 2 H+ <=> Isopentenyl diphosphate + 2 Oxidized ferredoxin + H2O (R05884, EC 1.17.7.4). Catalysed by 4-hydroxy-3-methylbut-2-en-1-yl diphosphate reductase: ispH (DK67_1403).
(8) Isopentenyl diphosphate <=> Dimethylallyl diphosphate. Reaction R01123. No gene is listed for this step.

## C10-C20 isoprenoid biosynthesis, bacteria (module M00364, partly present)
(1) Dimethylallyl diphosphate + Isopentenyl diphosphate => Geranyl diphosphate. Dimethylallyl diphosphate + Isopentenyl diphosphate <=> Diphosphate + Geranyl diphosphate (R01658, EC 2.5.1.1). Catalysed by farnesyl diphosphate synthase: ispA (DK67_568).
(2) Geranyl diphosphate + Isopentenyl diphosphate => trans,trans-Farnesyl diphosphate. Geranyl diphosphate + Isopentenyl diphosphate <=> Diphosphate + trans,trans-Farnesyl diphosphate (R02003, EC 2.5.1.10). Catalysed by farnesyl diphosphate synthase: ispA.
(3) trans,trans-Farnesyl diphosphate + Isopentenyl diphosphate => Geranylgeranyl diphosphate. Reaction R02061. No gene is listed for this step.

## Further reactions
  Acetyl-CoA <=> Acetoacetyl-CoA. 2 Acetyl-CoA <=> CoA + Acetoacetyl-CoA (R00238, EC 2.3.1.9). Catalysed by acetyl-CoA C-acetyltransferase: DK67_2456, DK67_2753, phbA (DK67_572).
  trans-Anhydromevalonate 5-phosphate => Isopentenyl phosphate. trans-Anhydromevalonate 5-phosphate <=> Isopentenyl phosphate + CO2 (R12895, EC 4.1.1.126). Catalysed by flavin prenyltransferase: DK67_2308.
  1-Hydroxy-2-methyl-2-butenyl 4-diphosphate => Dimethylallyl diphosphate. Dimethylallyl diphosphate + 2 Oxidized ferredoxin + H2O <=> 1-Hydroxy-2-methyl-2-butenyl 4-diphosphate + 2 Reduced ferredoxin + 2 H+ (R08210, EC 1.17.7.4). Catalysed by 4-hydroxy-3-methylbut-2-en-1-yl diphosphate reductase: ispH.
  trans,trans-Farnesyl diphosphate => di-trans,poly-cis-Undecaprenyl diphosphate. trans,trans-Farnesyl diphosphate + 8 Isopentenyl diphosphate <=> di-trans,poly-cis-Undecaprenyl diphosphate + 8 Diphosphate (R06447, EC 2.5.1.31). Catalysed by undecaprenyl diphosphate synthase: uppS (DK67_1132).
  trans,trans-Farnesyl diphosphate => all-trans-Octaprenyl diphosphate. trans,trans-Farnesyl diphosphate + 5 Isopentenyl diphosphate <=> all-trans-Octaprenyl diphosphate + 5 Diphosphate (R09248, EC 2.5.1.90). Catalysed by octaprenyl-diphosphate synthase: DK67_1333.

## Compounds on the reference map, across all species
Pyruvate; Acetyl-CoA; D-Glyceraldehyde 3-phosphate; Isopentenyl diphosphate; Dimethylallyl diphosphate; Acetoacetyl-CoA; Geranyl diphosphate; Geranylgeranyl diphosphate; (S)-3-Hydroxy-3-methylglutaryl-CoA; (R)-Mevalonate; trans,trans-Farnesyl diphosphate; (R)-5-Phosphomevalonate; (2E,6E)-Farnesol; (R)-5-Diphosphomevalonate; all-trans-Hexaprenyl diphosphate; cis-1,4-Polyisoprene; 2-trans,6-trans-Farnesal; all-trans-Nonaprenyl diphosphate; all-trans-Octaprenyl diphosphate; all-trans-Heptaprenyl diphosphate; Protein C-terminal S-farnesyl-L-cysteine; di-trans,poly-cis-Undecaprenyl diphosphate; Protein C-terminal S-farnesyl-L-cysteine methyl ester; Phytyl diphosphate; ditrans,polycis-Polyprenyl diphosphate; Polyprenol; 2-C-Methyl-D-erythritol 4-phosphate; 4-(Cytidine 5'-diphospho)-2-C-methyl-D-erythritol; 2-Phospho-4-(cytidine 5'-diphospho)-2-C-methyl-D-erythritol; 1-Deoxy-D-xylulose 5-phosphate; 2-C-Methyl-D-erythritol 2,4-cyclodiphosphate; 1-Hydroxy-2-methyl-2-butenyl 4-diphosphate; Isoprene; 2-cis,6-trans-Farnesyl diphosphate; all-trans-Decaprenyl diphosphate; trans,octacis-Decaprenyl diphosphate; Farnesylcysteine; 2-cis,6-cis-Farnesyl diphosphate; tritrans,heptacis-Undecaprenyl diphosphate; trans,polycis-Polyprenyl diphosphate; S-Farnesyl protein; trans,trans-Farnesyl phosphate; Isopentenyl phosphate; (R)-Mevalonate 3-phosphate; (R)-Mevalonate 3,5-bisphosphate; trans-Anhydromevalonate 5-phosphate

## Related pathways
  Glycolysis / Gluconeogenesis; Ubiquinone and other terpenoid-quinone biosynthesis; Cysteine and methionine metabolism; Carotenoid biosynthesis
